The Consensus Genome-Scale Metabolic Model of Yeast (hongzhonglu/digital_cell_course): Galactose metabolism
Organism: Saccharomyces cerevisiae S288C
5 reactions and 2 genes.

reaction | equation | compartment | EC | gene rule | PMID
r_1084: UTP-glucose-1-phosphate uridylyltransferase | D-glucose 1-phosphate + H+ + UTP ⇌ diphosphate + UDP-D-glucose | cytoplasm | 2.7.7.9 | YHL012W or UGP1 | 7588797
r_4393: ATP:D-tagatose 6-phosphotransferase | ATP + D-tagatose → ADP + H+ + D-tagatofuranose 6-phosphate | cytoplasm | 2.7.1.101 | - | -
r_4394: D-tagatose 6-phosphate 4-epimerase | D-tagatofuranose 6-phosphate ⇌ D-fructose 6-phosphate | cytoplasm | - | - | -
r_4585: a-galactosidase (stachyose) | H2O + stachyose → D-galactose + raffinose | cytoplasm | 3.2.1.22 | - | -
r_4586: stachyose synthase | sucrose + stachyose → 2 raffinose | cytoplasm | 2.4.1.- | - | -